Path2Models BMID000000141116: Galactose metabolism
Organism: Thermotoga neapolitana (strain ATCC 49049 / DSM 4359 / NS-E)
26 reactions and 21 genes.
The model assigns no subsystems; reactions are grouped by the KEGG pathway of their KEGG reaction, so a group may be only a fragment of its pathway. Arrows are two-way because the pipeline did not curate directions.

- H(+) + alpha-D-glucose 6-phosphate(2-) + ADP <-> ATP + alpha-D-glucose in the intracellular. ATP:alpha-D-glucose 6-phosphotransferase (EC 2.7.1.1, 2.7.1.2), encoded by CTN_1024.
- H2O + lactose <-> D-galactopyranose + alpha-D-glucose in the intracellular. Lactose galactohydrolase (EC 3.2.1.108, 3.2.1.23), encoded by CTN_1382.
- H2O + alpha-D-glucose 6-phosphate(2-) <-> phosphate + alpha-D-glucose in the intracellular. alpha-D-Glucose 6-phosphate phosphohydrolase (EC 3.1.3.9), encoded by CTN_1024.
- raffinose + D-galactopyranose <-> stachyose + H2O in the intracellular. R03634 (EC 3.2.1.22), encoded by CTN_0761 or CTN_1383 or CTN_1501 or CTN_1830.
- stachyose + H2O <-> beta-D-fructofuranose + manninotriose in the intracellular. Stachyose fructohydrolase (EC 3.2.1.26), encoded by CTN_1079.
- melibiose + D-galactopyranose <-> manninotriose + H2O in the intracellular. R05549 (EC 3.2.1.22), encoded by CTN_0761 or CTN_1383 or CTN_1501 or CTN_1830.
- sucrose + H2O <-> beta-D-fructofuranose + D-glucopyranose in the intracellular. sucrose glucohydrolase (EC 3.2.1.10, 3.2.1.20, 3.2.1.26, 3.2.1.48), encoded by CTN_1550.
- H2O + raffinose <-> melibiose + beta-D-fructofuranose in the intracellular. Raffinose fructohydrolase (EC 3.2.1.26), encoded by CTN_1079.
- melibiose + H2O <-> D-glucopyranose + D-galactopyranose in the intracellular. melibiose galactohydrolase (EC 3.2.1.20, 3.2.1.22), encoded by CTN_0761 or CTN_1383 or CTN_1501 or CTN_1830.
- H2O + raffinose <-> sucrose + D-galactopyranose in the intracellular. Raffinose galactohydrolase (EC 3.2.1.22), encoded by CTN_0761 or CTN_1383 or CTN_1501 or CTN_1830.
- H2O + 3-beta-D-galactosyl-sn-glycerol <-> alditol + D-galactopyranose in the intracellular. Galactosylglycerol galactohydrolase (EC 3.2.1.22), encoded by CTN_0761 or CTN_1383 or CTN_1501 or CTN_1830.
- H2O + Epimelibiose <-> D-mannopyranose + D-galactopyranose in the intracellular. Epimelibiose galactohydrolase (EC 3.2.1.22), encoded by CTN_0761 or CTN_1383 or CTN_1501 or CTN_1830.
- H2O + 1-O-β-D-glucopyranosyl-D-mannitol <-> D-glucitol + D-galactopyranose in the intracellular. Melibiitol galactohydrolase (EC 3.2.1.22), encoded by CTN_0761 or CTN_1383 or CTN_1501 or CTN_1830.
- H2O + alpha-D-galactosyl-(1->3)-1D-myo-inositol <-> myo-inositol + D-galactopyranose in the intracellular. 3-O-alpha-D-Galactosyl-1D-myo-inositol galactohydrolase (EC 3.2.1.22), encoded by CTN_0761 or CTN_1383 or CTN_1501 or CTN_1830.
- H(+) + alpha-D-galactose 1-phosphate(2-) + ADP <-> ATP + D-galactopyranose in the intracellular. ATP:D-galactose 1-phosphotransferase (EC 2.7.1.6), encoded by CTN_1385.
- H2O + galactan <-> galactan + D-galactopyranose in the intracellular. Galactan galactohydrolase (EC 3.2.1.23), encoded by CTN_0377 or CTN_1379 or CTN_1382.
- H(+) + D-tagatose 1,6-bisphosphate + ADP <-> ATP + D-tagatofuranose 6-phosphate(2-) in the intracellular. ATP:D-tagatose-6-phosphate 1-phosphotransferase (EC 2.7.1.11, 2.7.1.144, 2.7.1.145, 2.7.1.56), encoded by CTN_0395 or CTN_0476.
- 2 H(+) + D-tagatose 1,6-bisphosphate + CDP <-> CTP(3-) + D-tagatofuranose 6-phosphate(2-) in the intracellular. CTP:D-Tagatose 6-phosphate 1-phosphotransferase (EC 2.7.1.11), encoded by CTN_0395 or CTN_0476.
- 2 H(+) + D-tagatose 1,6-bisphosphate + UDP <-> UTP (3-) + D-tagatofuranose 6-phosphate(2-) in the intracellular. UTP:D-Tagatose 6-phosphate 1-phosphotransferase (EC 2.7.1.11), encoded by CTN_0395 or CTN_0476.
- 2 H(+) + D-tagatose 1,6-bisphosphate + IDP <-> ITP(3-) + D-tagatofuranose 6-phosphate(2-) in the intracellular. ITP:D-Tagatose 6-phosphate 1-phosphotransferase (EC 2.7.1.11), encoded by CTN_0395 or CTN_0476.
- H(+) + diphosphate(3-) + UDP-alpha-D-galactose <-> H(+) + UTP (3-) + alpha-D-galactose 1-phosphate(2-) in the intracellular. UTP:alpha-D-galactose-1-phosphate uridylyltransferase (EC 2.7.7.10), encoded by CTN_1384 or CTN_1679 or MetaCyc_GJFG_1430_MONOMER or MetaCyc_GJFG_1726_MONOMER.
- alpha-D-galactose 1-phosphate(2-) + UDP-D-glucose(2-) <-> alpha-D-glucose 1-phosphate(2-) + UDP-alpha-D-galactose in the intracellular. UDP-glucose:alpha-D-galactose-1-phosphate uridylyltransferase (EC 2.7.7.12), encoded by CTN_1384 or CTN_1679 or MetaCyc_GJFG_1430_MONOMER or MetaCyc_GJFG_1726_MONOMER.
- alpha-D-glucose 6-phosphate(2-) <-> alpha-D-glucose 1-phosphate(2-) in the intracellular. alpha-D-Glucose 1-phosphate 1,6-phosphomutase (EC 5.4.2.10, 5.4.2.2, 5.4.2.5, 5.4.2.6, 5.4.2.8), encoded by MetaCyc_GJFG_1858_MONOMER.
- UDP-D-glucose(2-) <-> UDP-alpha-D-galactose in the intracellular. UDP-glucose 4-epimerase (EC 5.1.3.2), encoded by CTN_0162 or MetaCyc_GJFG_163_MONOMER.
- UDP-alpha-D-galactose <-> UDP-alpha-D-galactofuranose in the intracellular. UDP-D-galactopyranose furanomutase (EC 5.4.99.9), no gene assigned.
- H2O + N-acetyl-D-galactosamine 6-phosphate <-> acetate + D-galactosamine 6-phosphate in the intracellular. N-acetyl-D-galactosamine 6-phosphate amidohydrolase (EC 3.5.1.25), encoded by MetaCyc_GJFG_1813_MONOMER.

Genes: CTN_1024, CTN_0761, CTN_1383, CTN_1501, CTN_1830, CTN_0395, CTN_0476, CTN_1079, CTN_1550, CTN_1382, CTN_0162, MetaCyc_GJFG_163_MONOMER, CTN_1384, CTN_1679, MetaCyc_GJFG_1430_MONOMER, MetaCyc_GJFG_1726_MONOMER, CTN_1385, CTN_0377, CTN_1379, MetaCyc_GJFG_1858_MONOMER, MetaCyc_GJFG_1813_MONOMER